model_1 (rafaefarrukh/BSc_Thesis): Murein Biosynthesis
Organism: an organism or community that the file does not name
15 reactions and 9 genes.
The model file names no subsystems; reactions are grouped by the subsystem or pathway that their identifiers have in BiGG, VMH, KEGG or MetaCyc, so a group may be only a fragment of its pathway.

1. Murein polymerizing transglycosylase
   2 Undecaprenyl-diphospho-N-acetylmuramoyl-(N-acetylglucosamine)-L-ala-D-glu-meso-2,6-diaminopimeloyl-D-ala-D-ala [cytosol] -> 2 H+ [cytosol] + Two linked disacharide pentapeptide murein units (uncrosslinked, middle of chain) [periplasm] + 2 Undecaprenyl diphosphate [cytosol]
   Genes: BHNFPM_01936 or BHNFPM_01941 or BHNFPM_04203 or (BHNFPM_01941 and BHNFPM_04075)

2. Murein crosslinking transpeptidase 1A:(A2pm->D-ala) (periplasm)
   Two linked disacharide pentapeptide murein units (uncrosslinked, middle of chain) -> D-Alanine + Two disacharide linked murein units, pentapeptide crosslinked tetrapeptide (A2pm->D-ala) (middle of chain)  (periplasm)
   Genes: BHNFPM_03033

3. Murein D,D-carboxypeptidase (murein5px4p) (periplasm), EC 3.4.16.4
   H2O + Two disacharide linked murein units, pentapeptide crosslinked tetrapeptide (A2pm->D-ala) (middle of chain) -> D-Alanine + Two disacharide linked murein units, tetrapeptide corsslinked tetrapeptide (A2pm->D-ala) (middle of chain)  (periplasm)
   Genes: BHNFPM_00236 or BHNFPM_02318 or BHNFPM_02766

4. Murein L,D-carboxypeptidase (murein5px4p) (periplasm), EC 3.4.17.13
   H2O + Two disacharide linked murein units, pentapeptide crosslinked tetrapeptide (A2pm->D-ala) (middle of chain) -> D-Alanyl-D-alanine + Two disacharide linked murein units, tripeptide crosslinked tetrapeptide (A2pm->D-ala) (middle of chain)  (periplasm)
   Genes: BHNFPM_03557

5. Murein crosslinking transpeptidase 1B:(A2pm->A2pm) (periplasm)
   Two linked disacharide pentapeptide murein units (uncrosslinked, middle of chain) -> D-Alanyl-D-alanine + Two disacharide linked murein units, pentapeptide corsslinked tripeptide (A2pm->A2pm) (middle of chain)  (periplasm)
   Genes: BHNFPM_03033 or BHNFPM_03557

6. Murein L,D-carboxypeptidase (murein5px3p) (periplasm), EC 3.4.17.13
   H2O + Two disacharide linked murein units, pentapeptide corsslinked tripeptide (A2pm->A2pm) (middle of chain) -> D-Alanyl-D-alanine + Two disacharide linked murein units, tripeptide crosslinked tripeptide (A2pm->A2pm) (middle of chain)  (periplasm)
   Genes: BHNFPM_03557

7. Murein D,D-carboxypeptidase (murein5p5p) (periplasm), EC 3.4.16.4
   H2O + Two linked disacharide pentapeptide murein units (uncrosslinked, middle of chain) -> D-Alanine + Two linked disacharide pentapeptide and tetrapeptide murein units (uncrosslinked, middle of chain)  (periplasm)
   Genes: BHNFPM_00236 or BHNFPM_02318 or BHNFPM_02766

8. Murein D,D-carboxypeptidase (murein5p4p) (periplasm), EC 3.4.16.4
   H2O + Two linked disacharide pentapeptide and tetrapeptide murein units (uncrosslinked, middle of chain) -> D-Alanine + Two linked disacharide tetrapeptide murein units (uncrosslinked, middle of chain)  (periplasm)
   Genes: BHNFPM_00236 or BHNFPM_02318 or BHNFPM_02766

9. Murein L,D-carboxypeptidase (murein4p4p) (periplasm), EC 3.4.17.13
   H2O + Two linked disacharide tetrapeptide murein units (uncrosslinked, middle of chain) -> D-Alanine + Two linked disacharide tetrapeptide and tripeptide murein units (uncrosslinked, middle of chain)  (periplasm)
   Genes: BHNFPM_03557

10. Murein L,D-carboxypeptidase (murein4p3p) (periplasm), EC 3.4.17.13
   H2O + Two linked disacharide tetrapeptide and tripeptide murein units (uncrosslinked, middle of chain) -> D-Alanine + Two linked disacharide tripeptide murein units (uncrosslinked, middle of chain)  (periplasm)
   Genes: BHNFPM_03557

11. Murein L,D-carboxypeptidase (murein5p5p) (periplasm), EC 3.4.17.13
   H2O + Two linked disacharide pentapeptide murein units (uncrosslinked, middle of chain) -> D-Alanyl-D-alanine + Two linked disacharide pentapeptide and tripeptide murein units (uncrosslinked, middle of chain)  (periplasm)
   Genes: BHNFPM_03557

12. Murein D,D-carboxypeptidase (murein5p3p) (periplasm), EC 3.4.16.4
   H2O + Two linked disacharide pentapeptide and tripeptide murein units (uncrosslinked, middle of chain) -> D-Alanine + Two linked disacharide tetrapeptide and tripeptide murein units (uncrosslinked, middle of chain)  (periplasm)
   Genes: BHNFPM_00236 or BHNFPM_02318 or BHNFPM_02766

13. Murein polymerizing transglycosylase 2 (three linked units)
   Two linked disacharide pentapeptide murein units (uncrosslinked, middle of chain) [periplasm] + Undecaprenyl-diphospho-N-acetylmuramoyl-(N-acetylglucosamine)-L-ala-D-glu-meso-2,6-diaminopimeloyl-D-ala-D-ala [cytosol] -> H+ [cytosol] + Three linked disacharide pentapeptide murein units (uncrosslinked, middle of chain) [periplasm] + Undecaprenyl diphosphate [cytosol]
   Genes: BHNFPM_01941 or (BHNFPM_01941 and BHNFPM_04075)

14. Murein crosslinking transpeptidase 1A:(A2pm->D-ala) (periplasm)
   Three linked disacharide pentapeptide murein units (uncrosslinked, middle of chain) -> 2 D-Alanine + Three disacharide linked murein units (pentapeptide crosslinked tetrapeptide (A2pm->D-ala) tetrapeptide corsslinked tetrapeptide (A2pm->D-ala)) (middle of chain)  (periplasm)
   Genes: BHNFPM_03033

15. Murein D,D-carboxypeptidase (murein5px4px4p) (periplasm), EC 3.4.16.4
   H2O + Three disacharide linked murein units (pentapeptide crosslinked tetrapeptide (A2pm->D-ala) tetrapeptide corsslinked tetrapeptide (A2pm->D-ala)) (middle of chain) -> D-Alanine + Three disacharide linked murein units (tetrapeptide crosslinked tetrapeptide (A2pm->D-ala) & tetrapeptide corsslinked tetrapeptide (A2pm->D-ala)) (middle of chain)  (periplasm)
   Genes: BHNFPM_00236 or BHNFPM_02318 or BHNFPM_02766